One subsystem of AGORA2 Escherichia coli 89 0511, a genome-scale metabolic model of Escherichia coli 89 0511, version 2.01: 5 reactions and 8 genes.

- ATP + H+ + Propionate → Propinol adenylate + Diphosphate in the cytosol. Propanoate:CoA ligase (AMP-forming) irreversible, encoded by BE19_RS01615 or WP_000078217.1.
- Propinol adenylate + CoA ⇌ AMP + H+ + Propanoyl-CoA in the cytosol. Propinol Adenylate:Coa Ligase (AMP-Forming) Ec:6.2.1.17 Ec:6.2.1.1, encoded by WP_000078217.1 or BE19_RS01615. MetaNetX MNXR5630.
- ATP + D-glycerate → 3-Phospho-D-glycerate + ADP + H+ in the cytosol. ATP:(R)-Glycerate 3-Phosphotransferase Ec:2.7.1.31, encoded by (WP_001301934.1 or WP_000706350.1 or BE19_RS21690) or (BE19_RS09950 or BE19_RS14315). MetaNetX MNXR2756.
- Isocitrate + NADP+ ⇌ oxalatosuccinate(3-) + H+ + NADPH in the cytosol. Isocitrate:NADP+ Oxidoreductase (Decarboxylating) Ec:1.1.1.42, encoded by BE19_RS17460. KEGG R01899; MetaNetX MNXR105340.
- oxalatosuccinate(3-) + H+ → 2-Oxoglutarate + CO2 in the cytosol. Oxalosuccinate:NADP+ Oxidoreductase (Decarboxylating) Ec:1.1.1.42, encoded by BE19_RS17460. KEGG R00268; MetaNetX MNXR105305.

Genes: BE19_RS17460, WP_000078217.1, BE19_RS01615, WP_001301934.1, WP_000706350.1, BE19_RS21690, BE19_RS09950, BE19_RS14315

Subsystem: Unassigned